One subsystem of Shewanella_SEED_model (Waschina/gapseqEval), a genome-scale metabolic model of an organism or community that the file does not name: 7 reactions and 6 genes.
The model file names no subsystems; reactions are grouped by the subsystem or pathway that their identifiers have in BiGG, VMH, KEGG or MetaCyc, so a group may be only a fragment of its pathway.

- H2O + Maltose -> 2 D-Glucose in the cytosol_0. maltose glucohydrolase (EC 3.2.1.20), encoded by 6666666.524381.peg.2386 or 6666666.524381.peg.2163.
- Maltose + Maltotetraose <-> D-Glucose + Maltopentaose in the cytosol_0. Amylomaltase (maltotetraose) (EC 2.4.1.25, 2.4.1.8, 3.2.1.20), encoded by 6666666.524381.peg.1454.
- Maltose + Maltopentaose <-> D-Glucose + Maltohexaose in the cytosol_0. Amylomaltase (maltopentaose) (EC 2.4.1.25, 2.4.1.8, 3.2.1.20), encoded by 6666666.524381.peg.1454.
- Maltose + Amylotriose <-> D-Glucose + Maltotetraose in the cytosol_0. Amylomaltase (maltotriose) (EC 2.4.1.25, 2.4.1.8, 3.2.1.20), encoded by 6666666.524381.peg.1454.
- ATP + Glucose-1-phosphate <-> PPi + ADPglucose in the cytosol_0. ATP alpha D glucose 1 phosphate adenylyltransferase (EC 2.7.7.27), encoded by unknown gene and 6666666.524381.peg.1459.
- H2O + 6-Phosphosucrose <-> D-glucose-6-phosphate + D-Fructose in the cytosol_0. Sucrose 6-phosphate fructohydrolase (EC 3.2.1.26), encoded by 6666666.524381.peg.2396.
- GTP + Glucose-1-phosphate <-> PPi + GDP-glucose in the cytosol_0. GTP:alpha-D-glucose-1-phosphate guanylyltransferase (EC 2.7.7.34), encoded by 6666666.524381.peg.2411.

Subsystem: Starch and sucrose metabolism